Drug metabolism - other enzymes in Gardnerella vaginalis
Subsystem of 2702.482 (emmamglass/bacterialvaginosis_interactions), a genome-scale metabolic model of Gardnerella vaginalis. It holds 7 reactions and 6 genes.
The model file names no subsystems; reactions are grouped by the subsystem or pathway that their identifiers have in BiGG, VMH, KEGG or MetaCyc, so a group may be only a fragment of its pathway.
The model names genes by KEGG entries, such as atm:ANT_25940. These are probably homologs, not this organism's own genes.

- Ribose 1-phosphate + 5-FU → 5-Fluorouridine + Phosphate in the cytosol. 5-fluorouridine:phosphate alpha-D-ribosyltransferase (EC 2.4.2.3), encoded by atm:ANT_25940.
- 6-Methylmercaptopurine + PRPP ⇌ 6-Methylthioinosine-5'-monophosphate + PPi + H+ in the cytosol. 6-Methylthiopurine 5'-Monophosphate Ribonucleotide:Diphosphate Phospho-D-Ribosyltransferase (EC 2.4.2.8), encoded by gva:HMPREF0424_1133.
- Mercaptopurine + PRPP ⇌ 6-Thioinosine 5'-monophosphate + PPi + H+ in the cytosol. 6-Thioinosine 5'-Monophosphate:Diphosphate Phospho-D-Ribosyltransferase (EC 2.4.2.8), encoded by gva:HMPREF0424_1133.
- H2O + NAD + 6-Thioinosine 5'-monophosphate ⇌ 6-Thioxanthine 5'-monophosphate + NADH + H+ in the cytosol. 6-thioinosine 5'-monophosphate:NAD+ oxidoreductase (EC 1.1.1.205), encoded by gva:HMPREF0424_1082 or gva:HMPREF0424_0814.
- 6-Thioxanthine 5'-monophosphate + H2O + ATP + L-Glutamine ⇌ 6-Thioguanosine monophosphate + PPi + AMP + L-Glutamate + 3 H+ in the cytosol. 6-Thioxanthine 5'-Monophosphate:L-Glutamine Amido-Ligase (Amp-Forming) (EC 6.3.5.2), encoded by gva:HMPREF0424_0626.
- Thioguanine + PRPP ⇌ PPi + H+ + 6-Thioguanosine monophosphate in the cytosol. 6-Thioguanosine Monophosphate:Diphosphate Phospho-D-Ribosyltransferase (EC 2.4.2.8), encoded by gva:HMPREF0424_1133.
- 5'-Deoxy-5-fluorocytidine + H2O + H+ ⇌ Doxifluridine + NH3 in the cytosol. 5'-deoxy-5-fluorocytidine aminohydrolase (EC 3.5.4.5), encoded by gva:HMPREF0424_0498.